Lactobacillus iners LEAF 2062A-h1 (Tjmoutinho/Lactobacillus), a genome-scale metabolic model of Lactobacillus iners: subsystems with one or two reactions
The model file names no subsystems; reactions are grouped by the subsystem or pathway that their identifiers have in BiGG, VMH, KEGG or MetaCyc, so a group may be only a fragment of its pathway.

- ATP + D-fructose-6-phosphate ⇌ ADP + H+ + D-fructose-1,6-bisphosphate in the cytosol. ATP:D-fructose-6-phosphate 1-phosphotransferase (EC 2.7.1.11), encoded by 879303_._3_._peg_._375 or (879303_._3_._peg_._886 or 879303_._3_._peg_._887).
- D-fructose-1,6-bisphosphate ⇌ Glycerone-phosphate + Glyceraldehyde3-phosphate in the cytosol. D-fructose-1,6-bisphosphate D-glyceraldehyde-3-phosphate-lyase (glycerone-phosphate-forming) (EC 4.1.2.13), encoded by 879303_._3_._peg_._309.
Subsystem: Methane metabolism

- H2O + PPi → 2 Phosphate + H+ in the cytosol. diphosphate phosphohydrolase (EC 3.6.1.1), encoded by 879303_._3_._peg_._1126.
Subsystem: (aminomethyl)phosphonate degradation

- H2O + N-Acetyl-beta-alanine ⇌ Acetate + beta-Alanine in the cytosol. N-Acetyl-beta-alanine amidohydrolase (EC 3.5.1.21), encoded by 879303_._3_._peg_._779.
Subsystem: beta-Alanine metabolism

- CTP + Ciliatine ⇌ PPi + H+ + CMPciliatine in the cytosol. CTP:ethanolamine-phosphate cytidylyltransferase (EC 2.7.7.14), encoded by 879303_._3_._peg_._1019.
Subsystem: Phosphonate and phosphinate metabolism

- ATP + Acetate ⇌ ADP + Acetylphosphate in the cytosol. ATP:acetate phosphotransferase (EC 2.7.2.1, 2.7.2.15), encoded by 879303_._3_._peg_._574 or 879303_._3_._peg_._94.
- Phosphate + Acetyl-CoA ⇌ CoA + Acetylphosphate in the cytosol. acetyl-CoA:phosphate acetyltransferase (EC 2.3.1.8), encoded by 879303_._3_._peg_._105.
Subsystem: Taurine and hypotaurine metabolism

- L-Glutamate5-semialdehyde → H2O + H+ + 1-Pyrroline-5-carboxylate in the cytosol. L-glutamate 5-semialdehyde dehydratase (spontaneous), no gene assigned.
- H2O + 4-Guanidinobutanoate ⇌ Urea + GABA in the cytosol. 4-Guanidinobutanoate amidinohydrolase (EC 3.5.3.7), encoded by 879303_._3_._peg_._917.
Subsystem: Arginine and proline metabolism

- H2O + NAD + beta-Alanopine ⇌ NADH + Pyruvate + H+ + beta-Alanine in the cytosol. N-(D-1-carboxyethyl)-beta-alanine:NAD+ oxidoreductase (beta-alanine-forming) (EC 1.5.1.26), encoded by 879303_._3_._peg_._416.
Subsystem: pyruvate fermentation to opines

- NAD + CoA + Acetaldehyde ⇌ NADH + Acetyl-CoA + H+ in the cytosol. acetaldehyde:NAD+ oxidoreductase (CoA-acetylating) (EC 1.2.1.10), encoded by 879303_._3_._peg_._93.
Subsystem: Phenylalanine metabolism

- 2 Acetyl-CoA ⇌ CoA + Acetoacetyl-CoA in the cytosol. Acetyl-CoA:acetyl-CoA C-acetyltransferase (EC 2.3.1.9), encoded by 879303_._3_._peg_._1236 or 879303_._3_._peg_._1236.
- NAD + 1-Alcohol ⇌ NADH + H+ + RCHO in the cytosol. primary_alcohol:NAD+ oxidoreductase (EC 1.1.1.1, 1.1.1.71), encoded by 879303_._3_._peg_._93.
Subsystem: Fatty Acid Degradation

- UDP-N-acetyl-D-mannosamine + Undecaprenyl diphospho N-acetyl-glucosamine ⇌ UDP + N-Acetyl-beta-D-mannosaminyl-1,4-N-acetyl-D- glucosaminyldiphosphoundecaprenol in the cytosol. UDP-N-acetyl-D-mannosamine:N-acetyl-beta-D-glucosaminyldiphosphoundecaprenol beta-1,4-N-acetylmannosaminyltransferase (EC 2.4.1.187), encoded by 879303_._3_._peg_._1227.
Subsystem: poly(ribitol phosphate) wall teichoic acid biosynthesis I (B. subtilis)

- S-Adenosyl-L-methionine + Cycloartenol ⇌ S-Adenosyl-homocysteine + H+ + 24-Methylenecycloartanol in the cytosol. rxn07312 (EC 2.1.1.41), encoded by 879303_._3_._peg_._417.
- S-Adenosyl-L-methionine + Zymosterol ⇌ S-Adenosyl-homocysteine + H+ + Fecosterol in the cytosol. S-Adenosyl-L-methionine:zymosterol C-methyltransferase (EC 2.1.1.41), encoded by 879303_._3_._peg_._417.
Subsystem: Steroid biosynthesis

- 2 Sucrose ⇌ D-Glucose + 1F-beta-D-Fructosylsucrose in the cytosol. sucrose:sucrose 1'-beta-D-fructosyltransferase (EC 2.4.1.99), encoded by 879303_._3_._peg_._1224.
Subsystem: fructan biosynthesis

- Glycerol [cytosol] ⇌ Glycerol [extracellular]. glycerol transport in/out via diffusion reversible, encoded by 879303_._3_._peg_._174.
Subsystem: glycerol degradation I

- ATP + Dephospho-CoA ⇌ Adenine + 2'-(5''-triphosphoribosyl)-3'-dephospho-CoA in the cytosol. ATP:3'-dephospho-CoA 5-triphosphoribosyltransferase (EC 2.4.2.52, 2.7.8.25), encoded by 879303_._3_._peg_._71.
Subsystem: citrate lyase activation

- L-Arginine + Glyceraldehyde3-phosphate ⇌ Phosphate + H+ + L-N2-(2-Carboxyethyl)arginine in the cytosol. rxn03762 (EC 2.5.1.66), encoded by 879303_._3_._peg_._175.
Subsystem: Clavulanic acid biosynthesis

- Sedoheptulose 1,7-bisphosphate ⇌ Glycerone-phosphate + D-Erythrose4-phosphate in the cytosol. Sedoheptulose 1,7-bisphosphate D-glyceraldehyde-3-phosphate-lyase (EC 4.1.2.-, 4.1.2.13), encoded by 879303_._3_._peg_._309.
- Phosphate + D-fructose-6-phosphate → H2O + Acetylphosphate + D-Erythrose4-phosphate in the cytosol. D-fructose-6-phosphate D-erythrose-4-phosphate-lyase (adding phosphate; acetyl-phosphate-forming) (EC 4.1.2.22), encoded by 879303_._3_._peg_._2.
Subsystem: Carbon fixation in photosynthetic organisms

- H2O + Acetyl-CoA + Acetoacetyl-CoA → CoA + H+ + HMG-CoA in the cytosol. acetyl-CoA:acetoacetyl-CoA C-acetyltransferase (thioester-hydrolysing, carboxymethyl-forming) (EC 2.3.3.10, 4.1.3.5), encoded by 879303_._3_._peg_._1234.
Subsystem: Synthesis and degradation of ketone bodies

- CMP + 2 H+ + Plasmenylethanolamine ⇌ CDPethanolamine + 1-Alkenyl-2-acylglycerol in the cytosol. rxn07261 (EC 2.7.8.1), encoded by 879303_._3_._peg_._38.
- CDPethanolamine + 1-Alkyl-2-acylglycerol ⇌ CMP + 2 H+ + 1-Alkyl-2-acylglycerophosphoethanolamine in the cytosol. CDPethanolamine:1-alkyl-2-acylglycerol ethanolaminephosphotransferase (EC 2.7.8.1), encoded by 879303_._3_._peg_._38.
Subsystem: Ether lipid metabolism

- Oxaloacetate + H+ → CO2 + Pyruvate in the cytosol. oxaloacetate carboxy-lyase (pyruvate-forming) (EC 1.1.1.38, 1.1.1.40, 4.1.1.112), encoded by 879303_._3_._peg_._1101.
- 2 Cytochrome c3+ + L-Lactate ⇌ Pyruvate + 2 H+ + 2 Cytochrome c2+ in the cytosol. (S)-Lactate:ferricytochrome-c 2-oxidoreductase (EC 1.1.2.3), encoded by 879303_._3_._peg_._1233 or 879303_._3_._peg_._642.
Subsystem: Pyruvate metabolism

- 2-Oxo-6-aminocaproate → H2O + H+ + delta1-Piperideine-2-carboxylate in the cytosol. 6-Amino-2-oxohexanoate cyclation, no gene assigned.
Subsystem: Lysine degradation

- ACTN ⇌ (S)-Acetoin in the cytosol. (R)-Acetoin racemase (EC 5.1.2.4), encoded by 879303_._3_._peg_._22.
Subsystem: Butanoate metabolism

- H2O + N-Formyl-L-aspartate ⇌ L-Aspartate + Formate in the cytosol. N-Formyl-L-aspartate amidohydrolase (EC 3.5.1.15, 3.5.1.8), encoded by 879303_._3_._peg_._188.
- L-Glutamate + 5-Formiminotetrahydrofolate ⇌ Tetrahydrofolate + N-Formimino-L-glutamate in the cytosol. 5-Formiminotetrahydrofolate:L-glutamate N-formiminotransferase (EC 2.1.2.5), encoded by 879303_._3_._peg_._27.
Subsystem: Histidine metabolism

- ATP + Streptomycin ⇌ ADP + Streptomycin 6-phosphate in the cytosol. ATP:streptomycin 6-phosphotransferase (EC 2.7.1.72), encoded by 879303_._3_._peg_._886 or 879303_._3_._peg_._887.
Subsystem: Streptomycin biosynthesis

- Isopentenyldiphosphate + Farnesyldiphosphate → PPi + H+ + trans,trans,cis-Geranylgeranyl diphosphate in the cytosol. Farnesyl diphosphate:Isopentenyl diphosphate farnesyl cistransferase (EC 2.5.1.-), encoded by 879303_._3_._peg_._484.
Subsystem: rubber biosynthesis

- H2O + NADP + Nitrite ⇌ NADPH + H+ + Nitrate in the cytosol. nitrite:NADP+ oxidoreductase (EC 1.7.1.2, 1.7.1.3), encoded by 879303_._3_._peg_._927.
Subsystem: Nitrogen metabolism

- DMAPP + Leachianone G ⇌ PPi + H+ + Sophoraflavanone G in the cytosol. dimethylallyl-diphosphate:leachianone-G 2''-dimethylallyltransferase (EC 2.5.1.71), encoded by 879303_._3_._peg_._1049.
Subsystem: sophoraflavanone G biosynthesis

- NAD + (2-Naphthyl)methanol ⇌ NADH + H+ + 2-Naphthaldehyde in the cytosol. (2-naphthyl)methanol:NAD+ oxidoreductase (EC 1.1.1.1), encoded by 879303_._3_._peg_._93.
- NAD + 1-Naphthalenemethanol ⇌ NADH + H+ + 1-Naphthaldehyde in the cytosol. 1-hydroxymethylnaphthalene:NAD+ oxidoreductase (EC 1.1.1.1), encoded by 879303_._3_._peg_._93.
Subsystem: Naphthalene degradation

- Phosphoenolpyruvate + Glycerone ⇌ Pyruvate + Glycerone-phosphate in the cytosol. Phosphoenolpyruvate:glycerone phosphotransferase (EC 2.7.1.121), encoded by 879303_._3_._peg_._261 or 879303_._3_._peg_._261 or 879303_._3_._peg_._260 or 879303_._3_._peg_._259.
Subsystem: glycerol degradation V

- NAD + 6-Phospho-D-gluconate ⇌ NADH + CO2 + D-Ribulose5-phosphate in the cytosol. rxn11040 (EC 1.1.1.343, 1.1.1.44), encoded by 879303_._3_._peg_._874.
Subsystem: heterolactic fermentation

- ADP [cytosol] + Phosphate [cytosol] + 4 H+ [extracellular] ⇌ H2O [cytosol] + ATP [cytosol] + 3 H+ [cytosol]. F(1)-ATPase (EC 3.6.3.14, 7.1.2.2), encoded by 879303_._3_._peg_._63 and 879303_._3_._peg_._64 and 879303_._3_._peg_._65 and 879303_._3_._peg_._66 and 879303_._3_._peg_._67.
Subsystem: ATP biosynthesis

- L-Alanine ⇌ D-Alanine in the cytosol. alanine racemase (EC 5.1.1.1), encoded by 879303_._3_._peg_._644 or 879303_._3_._peg_._233.
- ATP + 2 D-Alanine → ADP + Phosphate + H+ + Ala-Ala in the cytosol. D-AlanineD-Alanine ligase (ADP-forming) (EC 6.3.2.4), no gene assigned.
Subsystem: D-Alanine metabolism

- CTP + KDO → PPi + H+ + CMP-KDO in the cytosol. CTP:3-deoxy-D-manno-octulosonate cytidylyltransferase (EC 2.7.7.38), encoded by 879303_._3_._peg_._483.
Subsystem: Lipopolysaccharide biosynthesis

- H2O + 2'-Hydroxybiphenyl-2-sulfinate ⇌ Sulfite + 2-Biphenylol in the cytosol. 2'-hydroxybiphenyl-2-sulfinate sulfohydrolase (EC 3.13.1.3), encoded by 879303_._3_._peg_._212.
Subsystem: dibenzothiophene desulfurization

- Violaxanthin ⇌ Neoxanthin in the cytosol. violaxanthin-neoxanthin isomerase (epoxide-opening) (EC 5.3.99.9), encoded by 879303_._3_._peg_._180 or 879303_._3_._peg_._693.
- 9'-cis-Neoxanthin ⇌ 9-cis-Violaxanthin in the cytosol. violaxanthin-neoxanthin isomerase (epoxide-opening) (EC 5.3.99.9), encoded by 879303_._3_._peg_._180 or 879303_._3_._peg_._693.
Subsystem: Carotenoid biosynthesis

- (Z)-Phenylacetaldehyde oxime ⇌ H2O + Benzyl cyanide in the cytosol. (Z)-phenylacetaldehyde-oxime hydro-lyase (EC 4.99.1.7), encoded by 879303_._3_._peg_._644.
Subsystem: Cyanoamino acid metabolism

- Acetyl-CoA + Propionyl-CoA ⇌ CoA + 2-Methylacetoacetyl-CoA in the cytosol. acetyl-CoA:propanoyl-CoA 2-C-acetyltransferase (EC 2.3.1.16, 2.3.1.9), encoded by 879303_._3_._peg_._1236.
- H2O + NAD + L-Leucine → NADH + NH3 + H+ + 4MOP in the cytosol. L-leucine:NAD+ oxidoreductase(deaminating) (EC 1.4.1.9), no gene assigned.
Subsystem: Valine, leucine and isoleucine degradation

- 5-Dehydroquinate → H2O + 3-Dehydroshikimate in the cytosol. 3-Dehydroquinate hydro-lyase (EC 4.2.1.10), encoded by 879303_._3_._peg_._611.
Subsystem: Phenylalanine, tyrosine and tryptophan biosynthesis

- NADH + H+ + Chloral hydrate ⇌ H2O + NAD + Trichloroethanol in the cytosol. Trichloroethanol:NAD+ oxidoreductase (EC 1.1.1.1), encoded by 879303_._3_._peg_._93.
Subsystem: Metabolism of xenobiotics by cytochrome P450

- Phosphate + H+ + GDP-L-galactose ⇌ GDP + L-Galactose 1-phosphate in the cytosol. rxn07493 (EC 2.7.7.-, 2.7.7.69), encoded by 879303_._3_._peg_._356.
Subsystem: Ascorbate and aldarate metabolism

- CMP-N-acetylneuraminate + GM3 ⇌ CMP + H+ + GD3 in the cytosol. CMP-N-acetylneuraminate:alpha-N-acetylneuraminyl-2,3-beta-D-galactoside alpha-2,8-N-acetylneuraminyltransferase (EC 2.4.99.8), encoded by 879303_._3_._peg_._505.
Subsystem: Glycosphingolipid biosynthesis - ganglio series

- ATP + DMAPP ⇌ PPi + H+ + Isopentenyl-ATP in the cytosol. 2-Isopentenyl-diphosphate:ATP delta2-isopentenyltransferase (EC 2.5.1.-, 2.5.1.112), encoded by 879303_._3_._peg_._522.
- ADP + DMAPP ⇌ PPi + H+ + Isopentenyl-ADP in the cytosol. 2-Isopentenyl-diphosphate:ADP delta2-isopentenyltransferase (EC 2.5.1.-, 2.5.1.112), encoded by 879303_._3_._peg_._522.
Subsystem: Zeatin biosynthesis

- Mandelonitrile + Vicianose ⇌ H2O + (R)-Vicianin in the cytosol. rxn02604 (EC 3.2.1.119), encoded by 879303_._3_._peg_._148.
Subsystem: vicianin bioactivation

- NAD + Glycerol ⇌ NADH + H+ + D-Glyceraldehyde in the cytosol. Glycerol:NAD+ oxidoreductase (EC 1.1.1.-, 1.1.1.1, 1.1.1.21), encoded by 879303_._3_._peg_._93.
Subsystem: Glycerolipid metabolism

- H2O + H+ + 5'-Deoxy-5-fluorocytidine ⇌ NH3 + Doxifluridine in the cytosol. 5'-deoxy-5-fluorocytidine aminohydrolase (EC 3.5.4.5), encoded by 879303_._3_._peg_._508.
Subsystem: Drug metabolism - other enzymes

- CO2 + 2-Oxobutyrate ⇌ H+ + Methyloxaloacetate in the cytosol. methyloxaloacetate carboxy-lyase (2-oxobutanoate-forming) (EC 4.1.1.3), encoded by 879303_._3_._peg_._1101.
Subsystem: C5-Branched dibasic acid metabolism

- NAD + 3,4-Dihydroxyphenylethyleneglycol ⇌ NADH + H+ + 3,4-Dihydroxymandelaldehyde in the cytosol. 3,4-Dihydroxyphenylethyleneglycol:NAD+ oxidoreductase (EC 1.1.1.1), encoded by 879303_._3_._peg_._93.
Subsystem: Tyrosine metabolism

- ATP + Sedoheptulose7-phosphate ⇌ ADP + H+ + Sedoheptulose 1,7-bisphosphate in the cytosol. ATP:Sedoheptulose 7-phosphate 1-phosphotransferase (EC 2.7.1.11), encoded by 879303_._3_._peg_._375 or (879303_._3_._peg_._886 or 879303_._3_._peg_._887).
Subsystem: sedoheptulose bisphosphate bypass

- NADP + D-glucose-6-phosphate ⇌ NADPH + H+ + 6-phospho-D-glucono-1-5-lactone in the cytosol. D-glucose-6-phosphate:NADP+ 1-oxidoreductase (EC 1.1.1.363, 1.1.1.49), encoded by 879303_._3_._peg_._956.
Subsystem: pentose phosphate pathway (oxidative branch) I

- NAD + CoA + 3MOP → NADH + CO2 + 2-Methylbutyryl-CoA in the cytosol. (S)-3-methyl-2-oxopentanoate:NAD+ 2-oxidoreductase (CoA-methylbutanoylating) (EC 1.2.1.-, 1.2.1.25), no gene assigned.
Subsystem: L-isoleucine degradation I

- H2O + NAD + L-Isoleucine → NADH + NH3 + H+ + 3MOP in the cytosol. L-Isoleucine:NAD+ oxidoreductase(deaminating) (EC 1.4.1.9), no gene assigned.
Subsystem: Valine, leucine and isoleucine biosynthesis

- NAD + CoA + 4MOP → NADH + CO2 + Isovaleryl-CoA in the cytosol. 4-methyl-2-oxopentanoate:NAD+ oxidoreductase (CoA-mehtylpropanoylating) (EC 1.2.1.25), no gene assigned.
Subsystem: L-leucine degradation I

- UDP-N-acetylglucosamine + Undecaprenylphosphate → UMP + Undecaprenyl diphospho N-acetyl-glucosamine in the cytosol. UDP-N-acetyl-D-glucosamine:undecaprenyl-phosphate N-acetyl-D-glucosamine phosphotransferase (EC 2.7.8.33), no gene assigned.
Subsystem: enterobacterial common antigen biosynthesis

- ATP + ocdca + ACP → PPi + AMP + 2 H+ + Octadecanoyl-ACP in the cytosol. stearate-[acyl-carrier-protein] ligase (EC 6.2.1.20), no gene assigned.
Subsystem: heptadecane biosynthesis

- S-Adenosyl-homocysteine + H+ + Dimethylglycine → S-Adenosyl-L-methionine + Sarcosine in the cytosol. S-adenosyl-L-methionine:sarcosine N-methyltransferase (EC 2.1.1.-, 2.1.1.156, 2.1.1.157), no gene assigned.
Subsystem: glycine betaine biosynthesis IV (from glycine)

- CoA + CO2 + Acetoacetyl-ACP → Acetyl-CoA + Malonyl-acyl-carrierprotein- in the cytosol. FabH (EC 2.3.1.180), no gene assigned.
Subsystem: Fatty acid biosynthesis